Butanoate metabolism, Carbon fixation pathways in prokaryotes in an organism or community that the file does not name
Subsystem of Automatically generated from KEGG database (eljungqvist/eciGEL), a genome-scale metabolic model of an organism or community that the file does not name. It holds 4 reactions and 2 genes.

1. succinate-semialdehyde:NADP+ oxidoreductase (CoA-acylating), EC 1.2.1.76
   NADPH + H+ + Succinyl-CoA + 1.3984 prot_AKU25377.1 => NADP+ + CoA + Succinate semialdehyde  (cytosol)
   Genes: IB49_01455
   Note: Included by getKEGGModelForOrganism (using HMMs)

2. succinate-semialdehyde:NADP+ oxidoreductase (CoA-acylating) (reversible), EC 1.2.1.76
   NADP+ + CoA + Succinate semialdehyde + 0.0285541 prot_AKU25377.1 => NADPH + H+ + Succinyl-CoA  (cytosol)
   Genes: IB49_01455
   Note: Included by getKEGGModelForOrganism (using HMMs)

3. 4-hydroxybutanoate:NADP+ oxidoreductase (reversible), EC 1.1.1.-
   NADPH + H+ + Succinate semialdehyde + 0.0742342 prot_AKU27941.1 => NADP+ + 4-Hydroxybutanoic acid  (cytosol)
   Genes: IB49_17995
   Note: Included by getKEGGModelForOrganism (using HMMs)

4. 4-hydroxybutanoate:NADP+ oxidoreductase, EC 1.1.1.-
   NADP+ + 4-Hydroxybutanoic acid + 100.532 prot_AKU27941.1 => NADPH + H+ + Succinate semialdehyde  (cytosol)
   Genes: IB49_17995
   Note: Included by getKEGGModelForOrganism (using HMMs)